# Apolipoprotein C-III precursor (gene APOC3, UniProt P02656, HMDBP01987, locus 11q23.1-q23.2); also called Apo-CIII, ApoC-III (part 11 of 36)

Organism: Homo sapiens

## Associated metabolites
TG(22:0/20:1(11Z)/18:4(6Z,9Z,12Z,15Z)) (PMID 22907079); TG(22:0/20:1(11Z)/20:4(8Z,11Z,14Z,17Z)) (PMID 22907079); TG(22:0/20:1(11Z)/20:5(5Z,8Z,11Z,14Z,17Z)) (PMID 22907079); TG(22:0/20:1(11Z)/22:5(7Z,10Z,13Z,16Z,19Z)) (PMID 22907079); TG(22:0/20:1(11Z)/22:6(4Z,7Z,10Z,13Z,16Z,19Z)) (PMID 22907079); TG(22:0/20:1(11Z)/O-18:0) (PMID 22907079); TG(22:0/20:3(5Z,8Z,11Z)/22:0) (PMID 22907079); TG(22:0/20:3(5Z,8Z,11Z)/24:0) (PMID 22907079); TG(22:0/20:3(5Z,8Z,11Z)/14:1(9Z)) (PMID 22907079); TG(22:0/20:3(5Z,8Z,11Z)/16:1(9Z)) (PMID 22907079); TG(22:0/20:3(5Z,8Z,11Z)/18:1(11Z)) (PMID 22907079); TG(22:0/20:3(5Z,8Z,11Z)/18:1(9Z)) (PMID 22907079); TG(22:0/20:3(5Z,8Z,11Z)/20:1(11Z)) (PMID 22907079); TG(22:0/20:3(5Z,8Z,11Z)/20:3(5Z,8Z,11Z)) (PMID 22907079); TG(22:0/20:3(5Z,8Z,11Z)/22:1(13Z)) (PMID 22907079); TG(22:0/20:3(5Z,8Z,11Z)/24:1(15Z)) (PMID 22907079); TG(22:0/20:3(5Z,8Z,11Z)/18:2(9Z,12Z)) (PMID 22907079); TG(22:0/20:3(5Z,8Z,11Z)/18:3(6Z,9Z,12Z)) (PMID 22907079); TG(22:0/20:3(5Z,8Z,11Z)/20:2n6) (PMID 22907079); TG(22:0/20:3(5Z,8Z,11Z)/20:3n6) (PMID 22907079); TG(22:0/20:3(5Z,8Z,11Z)/20:4(5Z,8Z,11Z,14Z)) (PMID 22907079); TG(22:0/20:3(5Z,8Z,11Z)/22:2(13Z,16Z)) (PMID 22907079); TG(22:0/20:3(5Z,8Z,11Z)/22:4(7Z,10Z,13Z,16Z)) (PMID 22907079); TG(22:0/20:3(5Z,8Z,11Z)/22:5(4Z,7Z,10Z,13Z,16Z)) (PMID 22907079); TG(22:0/20:3(5Z,8Z,11Z)/18:3(9Z,12Z,15Z)) (PMID 22907079); TG(22:0/20:3(5Z,8Z,11Z)/18:4(6Z,9Z,12Z,15Z)) (PMID 22907079); TG(22:0/20:3(5Z,8Z,11Z)/20:4(8Z,11Z,14Z,17Z)) (PMID 22907079); TG(22:0/20:3(5Z,8Z,11Z)/20:5(5Z,8Z,11Z,14Z,17Z)) (PMID 22907079); TG(22:0/20:3(5Z,8Z,11Z)/22:5(7Z,10Z,13Z,16Z,19Z)) (PMID 22907079); TG(22:0/20:3(5Z,8Z,11Z)/22:6(4Z,7Z,10Z,13Z,16Z,19Z)) (PMID 22907079); TG(22:0/20:3(5Z,8Z,11Z)/O-18:0) (PMID 22907079); TG(22:0/22:1(13Z)/22:0) (PMID 22907079); TG(22:0/22:1(13Z)/24:0) (PMID 22907079); TG(22:0/22:1(13Z)/14:1(9Z)) (PMID 22907079); TG(22:0/22:1(13Z)/16:1(9Z)) (PMID 22907079); TG(22:0/22:1(13Z)/18:1(11Z)) (PMID 22907079); TG(22:0/22:1(13Z)/18:1(9Z)) (PMID 22907079); TG(22:0/22:1(13Z)/20:1(11Z)) (PMID 22907079); TG(22:0/22:1(13Z)/20:3(5Z,8Z,11Z)) (PMID 22907079); TG(22:0/22:1(13Z)/22:1(13Z)) (PMID 22907079); TG(22:0/22:1(13Z)/24:1(15Z)) (PMID 22907079); TG(22:0/22:1(13Z)/18:2(9Z,12Z)) (PMID 22907079); TG(22:0/22:1(13Z)/18:3(6Z,9Z,12Z)) (PMID 22907079); TG(22:0/22:1(13Z)/20:2n6) (PMID 22907079); TG(22:0/22:1(13Z)/20:3n6) (PMID 22907079); TG(22:0/22:1(13Z)/20:4(5Z,8Z,11Z,14Z)) (PMID 22907079); TG(22:0/22:1(13Z)/22:2(13Z,16Z)) (PMID 22907079); TG(22:0/22:1(13Z)/22:4(7Z,10Z,13Z,16Z)) (PMID 22907079); TG(22:0/22:1(13Z)/22:5(4Z,7Z,10Z,13Z,16Z)) (PMID 22907079); TG(22:0/22:1(13Z)/18:3(9Z,12Z,15Z)) (PMID 22907079); TG(22:0/22:1(13Z)/18:4(6Z,9Z,12Z,15Z)) (PMID 22907079); TG(22:0/22:1(13Z)/20:4(8Z,11Z,14Z,17Z)) (PMID 22907079); TG(22:0/22:1(13Z)/20:5(5Z,8Z,11Z,14Z,17Z)) (PMID 22907079); TG(22:0/22:1(13Z)/22:5(7Z,10Z,13Z,16Z,19Z)) (PMID 22907079); TG(22:0/22:1(13Z)/22:6(4Z,7Z,10Z,13Z,16Z,19Z)) (PMID 22907079); TG(22:0/22:1(13Z)/O-18:0) (PMID 22907079); TG(22:0/24:1(15Z)/22:0) (PMID 22907079); TG(22:0/24:1(15Z)/24:0) (PMID 22907079); TG(22:0/24:1(15Z)/14:1(9Z)) (PMID 22907079); TG(22:0/24:1(15Z)/16:1(9Z)) (PMID 22907079); TG(22:0/24:1(15Z)/18:1(11Z)) (PMID 22907079); TG(22:0/24:1(15Z)/18:1(9Z)) (PMID 22907079); TG(22:0/24:1(15Z)/20:1(11Z)) (PMID 22907079); TG(22:0/24:1(15Z)/20:3(5Z,8Z,11Z)) (PMID 22907079); TG(22:0/24:1(15Z)/22:1(13Z)) (PMID 22907079); TG(22:0/24:1(15Z)/24:1(15Z)) (PMID 22907079); TG(22:0/24:1(15Z)/18:2(9Z,12Z)) (PMID 22907079); TG(22:0/24:1(15Z)/18:3(6Z,9Z,12Z)) (PMID 22907079); TG(22:0/24:1(15Z)/20:2n6) (PMID 22907079); TG(22:0/24:1(15Z)/20:3n6) (PMID 22907079); TG(22:0/24:1(15Z)/20:4(5Z,8Z,11Z,14Z)) (PMID 22907079); TG(22:0/24:1(15Z)/22:2(13Z,16Z)) (PMID 22907079); TG(22:0/24:1(15Z)/22:4(7Z,10Z,13Z,16Z)) (PMID 22907079); TG(22:0/24:1(15Z)/22:5(4Z,7Z,10Z,13Z,16Z)) (PMID 22907079); TG(22:0/24:1(15Z)/18:3(9Z,12Z,15Z)) (PMID 22907079); TG(22:0/24:1(15Z)/18:4(6Z,9Z,12Z,15Z)) (PMID 22907079); TG(22:0/24:1(15Z)/20:4(8Z,11Z,14Z,17Z)) (PMID 22907079); TG(22:0/24:1(15Z)/20:5(5Z,8Z,11Z,14Z,17Z)) (PMID 22907079); TG(22:0/24:1(15Z)/22:5(7Z,10Z,13Z,16Z,19Z)) (PMID 22907079); TG(22:0/24:1(15Z)/22:6(4Z,7Z,10Z,13Z,16Z,19Z)) (PMID 22907079); TG(22:0/24:1(15Z)/O-18:0) (PMID 22907079); TG(22:0/18:2(9Z,12Z)/22:0) (PMID 22907079); TG(22:0/18:2(9Z,12Z)/24:0) (PMID 22907079); TG(22:0/18:2(9Z,12Z)/14:1(9Z)) (PMID 22907079); TG(22:0/18:2(9Z,12Z)/16:1(9Z)) (PMID 22907079); TG(22:0/18:2(9Z,12Z)/18:1(11Z)) (PMID 22907079); TG(22:0/18:2(9Z,12Z)/18:1(9Z)) (PMID 22907079); TG(22:0/18:2(9Z,12Z)/20:1(11Z)) (PMID 22907079); TG(22:0/18:2(9Z,12Z)/20:3(5Z,8Z,11Z)) (PMID 22907079); TG(22:0/18:2(9Z,12Z)/22:1(13Z)) (PMID 22907079); TG(22:0/18:2(9Z,12Z)/24:1(15Z)) (PMID 22907079); TG(22:0/18:2(9Z,12Z)/18:2(9Z,12Z)) (PMID 22907079); TG(22:0/18:2(9Z,12Z)/18:3(6Z,9Z,12Z)) (PMID 22907079); TG(22:0/18:2(9Z,12Z)/20:2n6) (PMID 22907079); TG(22:0/18:2(9Z,12Z)/20:3n6) (PMID 22907079); TG(22:0/18:2(9Z,12Z)/20:4(5Z,8Z,11Z,14Z)) (PMID 22907079); TG(22:0/18:2(9Z,12Z)/22:2(13Z,16Z)) (PMID 22907079); TG(22:0/18:2(9Z,12Z)/22:4(7Z,10Z,13Z,16Z)) (PMID 22907079); TG(22:0/18:2(9Z,12Z)/22:5(4Z,7Z,10Z,13Z,16Z)) (PMID 22907079); TG(22:0/18:2(9Z,12Z)/18:3(9Z,12Z,15Z)) (PMID 22907079); TG(22:0/18:2(9Z,12Z)/18:4(6Z,9Z,12Z,15Z)) (PMID 22907079); TG(22:0/18:2(9Z,12Z)/20:4(8Z,11Z,14Z,17Z)) (PMID 22907079); TG(22:0/18:2(9Z,12Z)/20:5(5Z,8Z,11Z,14Z,17Z)) (PMID 22907079); TG(22:0/18:2(9Z,12Z)/22:5(7Z,10Z,13Z,16Z,19Z)) (PMID 22907079); TG(22:0/18:2(9Z,12Z)/22:6(4Z,7Z,10Z,13Z,16Z,19Z)) (PMID 22907079); TG(22:0/18:2(9Z,12Z)/O-18:0) (PMID 22907079); TG(22:0/18:3(6Z,9Z,12Z)/22:0) (PMID 22907079); TG(22:0/18:3(6Z,9Z,12Z)/24:0) (PMID 22907079); TG(22:0/18:3(6Z,9Z,12Z)/14:1(9Z)) (PMID 22907079); TG(22:0/18:3(6Z,9Z,12Z)/16:1(9Z)) (PMID 22907079); TG(22:0/18:3(6Z,9Z,12Z)/18:1(11Z)) (PMID 22907079); TG(22:0/18:3(6Z,9Z,12Z)/18:1(9Z)) (PMID 22907079); TG(22:0/18:3(6Z,9Z,12Z)/20:1(11Z)) (PMID 22907079); TG(22:0/18:3(6Z,9Z,12Z)/20:3(5Z,8Z,11Z)) (PMID 22907079); TG(22:0/18:3(6Z,9Z,12Z)/22:1(13Z)) (PMID 22907079); TG(22:0/18:3(6Z,9Z,12Z)/24:1(15Z)) (PMID 22907079); TG(22:0/18:3(6Z,9Z,12Z)/18:2(9Z,12Z)) (PMID 22907079); TG(22:0/18:3(6Z,9Z,12Z)/18:3(6Z,9Z,12Z)) (PMID 22907079); TG(22:0/18:3(6Z,9Z,12Z)/20:2n6) (PMID 22907079); TG(22:0/18:3(6Z,9Z,12Z)/20:3n6) (PMID 22907079); TG(22:0/18:3(6Z,9Z,12Z)/20:4(5Z,8Z,11Z,14Z)) (PMID 22907079); TG(22:0/18:3(6Z,9Z,12Z)/22:2(13Z,16Z)) (PMID 22907079); TG(22:0/18:3(6Z,9Z,12Z)/22:4(7Z,10Z,13Z,16Z)) (PMID 22907079); TG(22:0/18:3(6Z,9Z,12Z)/22:5(4Z,7Z,10Z,13Z,16Z)) (PMID 22907079); TG(22:0/18:3(6Z,9Z,12Z)/18:3(9Z,12Z,15Z)) (PMID 22907079); TG(22:0/18:3(6Z,9Z,12Z)/18:4(6Z,9Z,12Z,15Z)) (PMID 22907079); TG(22:0/18:3(6Z,9Z,12Z)/20:4(8Z,11Z,14Z,17Z)) (PMID 22907079); TG(22:0/18:3(6Z,9Z,12Z)/20:5(5Z,8Z,11Z,14Z,17Z)) (PMID 22907079); TG(22:0/18:3(6Z,9Z,12Z)/22:5(7Z,10Z,13Z,16Z,19Z)) (PMID 22907079); TG(22:0/18:3(6Z,9Z,12Z)/22:6(4Z,7Z,10Z,13Z,16Z,19Z)) (PMID 22907079); TG(22:0/18:3(6Z,9Z,12Z)/O-18:0) (PMID 22907079); TG(22:0/20:2n6/22:0) (PMID 22907079); TG(22:0/20:2n6/24:0) (PMID 22907079); TG(22:0/20:2n6/14:1(9Z)) (PMID 22907079); TG(22:0/20:2n6/16:1(9Z)) (PMID 22907079); TG(22:0/20:2n6/18:1(11Z)) (PMID 22907079); TG(22:0/20:2n6/18:1(9Z)) (PMID 22907079); TG(22:0/20:2n6/20:1(11Z)) (PMID 22907079); TG(22:0/20:2n6/20:3(5Z,8Z,11Z)) (PMID 22907079); TG(22:0/20:2n6/22:1(13Z)) (PMID 22907079); TG(22:0/20:2n6/24:1(15Z)) (PMID 22907079); TG(22:0/20:2n6/18:2(9Z,12Z)) (PMID 22907079); TG(22:0/20:2n6/18:3(6Z,9Z,12Z)) (PMID 22907079); TG(22:0/20:2n6/20:2n6) (PMID 22907079); TG(22:0/20:2n6/20:3n6) (PMID 22907079); TG(22:0/20:2n6/20:4(5Z,8Z,11Z,14Z)) (PMID 22907079); TG(22:0/20:2n6/22:2(13Z,16Z)) (PMID 22907079); TG(22:0/20:2n6/22:4(7Z,10Z,13Z,16Z)) (PMID 22907079); TG(22:0/20:2n6/22:5(4Z,7Z,10Z,13Z,16Z)) (PMID 22907079); TG(22:0/20:2n6/18:3(9Z,12Z,15Z)) (PMID 22907079); TG(22:0/20:2n6/18:4(6Z,9Z,12Z,15Z)) (PMID 22907079); TG(22:0/20:2n6/20:4(8Z,11Z,14Z,17Z)) (PMID 22907079); TG(22:0/20:2n6/20:5(5Z,8Z,11Z,14Z,17Z)) (PMID 22907079); TG(22:0/20:2n6/22:5(7Z,10Z,13Z,16Z,19Z)) (PMID 22907079); TG(22:0/20:2n6/22:6(4Z,7Z,10Z,13Z,16Z,19Z)) (PMID 22907079); TG(22:0/20:2n6/O-18:0) (PMID 22907079); TG(22:0/20:3n6/22:0) (PMID 22907079); TG(22:0/20:3n6/24:0) (PMID 22907079); TG(22:0/20:3n6/14:1(9Z)) (PMID 22907079); TG(22:0/20:3n6/16:1(9Z)) (PMID 22907079); TG(22:0/20:3n6/18:1(11Z)) (PMID 22907079); TG(22:0/20:3n6/18:1(9Z)) (PMID 22907079); TG(22:0/20:3n6/20:1(11Z)) (PMID 22907079); TG(22:0/20:3n6/20:3(5Z,8Z,11Z)) (PMID 22907079); TG(22:0/20:3n6/22:1(13Z)) (PMID 22907079); TG(22:0/20:3n6/24:1(15Z)) (PMID 22907079); TG(22:0/20:3n6/18:2(9Z,12Z)) (PMID 22907079); TG(22:0/20:3n6/18:3(6Z,9Z,12Z)) (PMID 22907079); TG(22:0/20:3n6/20:2n6) (PMID 22907079); TG(22:0/20:3n6/20:3n6) (PMID 22907079); TG(22:0/20:3n6/20:4(5Z,8Z,11Z,14Z)) (PMID 22907079); TG(22:0/20:3n6/22:2(13Z,16Z)) (PMID 22907079); TG(22:0/20:3n6/22:4(7Z,10Z,13Z,16Z)) (PMID 22907079); TG(22:0/20:3n6/22:5(4Z,7Z,10Z,13Z,16Z)) (PMID 22907079); TG(22:0/20:3n6/18:3(9Z,12Z,15Z)) (PMID 22907079); TG(22:0/20:3n6/18:4(6Z,9Z,12Z,15Z)) (PMID 22907079); TG(22:0/20:3n6/20:4(8Z,11Z,14Z,17Z)) (PMID 22907079); TG(22:0/20:3n6/20:5(5Z,8Z,11Z,14Z,17Z)) (PMID 22907079); TG(22:0/20:3n6/22:5(7Z,10Z,13Z,16Z,19Z)) (PMID 22907079); TG(22:0/20:3n6/22:6(4Z,7Z,10Z,13Z,16Z,19Z)) (PMID 22907079); TG(22:0/20:3n6/O-18:0) (PMID 22907079); TG(22:0/20:4(5Z,8Z,11Z,14Z)/22:0) (PMID 22907079); TG(22:0/20:4(5Z,8Z,11Z,14Z)/24:0) (PMID 22907079); TG(22:0/20:4(5Z,8Z,11Z,14Z)/14:1(9Z)) (PMID 22907079); TG(22:0/20:4(5Z,8Z,11Z,14Z)/16:1(9Z)) (PMID 22907079); TG(22:0/20:4(5Z,8Z,11Z,14Z)/18:1(11Z)) (PMID 22907079); TG(22:0/20:4(5Z,8Z,11Z,14Z)/18:1(9Z)) (PMID 22907079); TG(22:0/20:4(5Z,8Z,11Z,14Z)/20:1(11Z)) (PMID 22907079); TG(22:0/20:4(5Z,8Z,11Z,14Z)/20:3(5Z,8Z,11Z)) (PMID 22907079); TG(22:0/20:4(5Z,8Z,11Z,14Z)/22:1(13Z)) (PMID 22907079); TG(22:0/20:4(5Z,8Z,11Z,14Z)/24:1(15Z)) (PMID 22907079); TG(22:0/20:4(5Z,8Z,11Z,14Z)/18:2(9Z,12Z)) (PMID 22907079); TG(22:0/20:4(5Z,8Z,11Z,14Z)/18:3(6Z,9Z,12Z)) (PMID 22907079); TG(22:0/20:4(5Z,8Z,11Z,14Z)/20:2n6) (PMID 22907079); TG(22:0/20:4(5Z,8Z,11Z,14Z)/20:3n6) (PMID 22907079); TG(22:0/20:4(5Z,8Z,11Z,14Z)/20:4(5Z,8Z,11Z,14Z)) (PMID 22907079); TG(22:0/20:4(5Z,8Z,11Z,14Z)/22:2(13Z,16Z)) (PMID 22907079); TG(22:0/20:4(5Z,8Z,11Z,14Z)/22:4(7Z,10Z,13Z,16Z)) (PMID 22907079); TG(22:0/20:4(5Z,8Z,11Z,14Z)/22:5(4Z,7Z,10Z,13Z,16Z)) (PMID 22907079); TG(22:0/20:4(5Z,8Z,11Z,14Z)/18:3(9Z,12Z,15Z)) (PMID 22907079); TG(22:0/20:4(5Z,8Z,11Z,14Z)/18:4(6Z,9Z,12Z,15Z)) (PMID 22907079); TG(22:0/20:4(5Z,8Z,11Z,14Z)/20:4(8Z,11Z,14Z,17Z)) (PMID 22907079); TG(22:0/20:4(5Z,8Z,11Z,14Z)/20:5(5Z,8Z,11Z,14Z,17Z)) (PMID 22907079); TG(22:0/20:4(5Z,8Z,11Z,14Z)/22:5(7Z,10Z,13Z,16Z,19Z)) (PMID 22907079); TG(22:0/20:4(5Z,8Z,11Z,14Z)/22:6(4Z,7Z,10Z,13Z,16Z,19Z)) (PMID 22907079); TG(22:0/20:4(5Z,8Z,11Z,14Z)/O-18:0) (PMID 22907079); TG(22:0/22:2(13Z,16Z)/22:0) (PMID 22907079); TG(22:0/22:2(13Z,16Z)/24:0) (PMID 22907079); TG(22:0/22:2(13Z,16Z)/14:1(9Z)) (PMID 22907079); TG(22:0/22:2(13Z,16Z)/16:1(9Z)) (PMID 22907079); TG(22:0/22:2(13Z,16Z)/18:1(11Z)) (PMID 22907079); TG(22:0/22:2(13Z,16Z)/18:1(9Z)) (PMID 22907079); TG(22:0/22:2(13Z,16Z)/20:1(11Z)) (PMID 22907079); TG(22:0/22:2(13Z,16Z)/20:3(5Z,8Z,11Z)) (PMID 22907079); TG(22:0/22:2(13Z,16Z)/22:1(13Z)) (PMID 22907079); TG(22:0/22:2(13Z,16Z)/24:1(15Z)) (PMID 22907079); TG(22:0/22:2(13Z,16Z)/18:2(9Z,12Z)) (PMID 22907079); TG(22:0/22:2(13Z,16Z)/18:3(6Z,9Z,12Z)) (PMID 22907079); TG(22:0/22:2(13Z,16Z)/20:2n6) (PMID 22907079); TG(22:0/22:2(13Z,16Z)/20:3n6) (PMID 22907079); TG(22:0/22:2(13Z,16Z)/20:4(5Z,8Z,11Z,14Z)) (PMID 22907079); TG(22:0/22:2(13Z,16Z)/22:2(13Z,16Z)) (PMID 22907079); TG(22:0/22:2(13Z,16Z)/22:4(7Z,10Z,13Z,16Z)) (PMID 22907079); TG(22:0/22:2(13Z,16Z)/22:5(4Z,7Z,10Z,13Z,16Z)) (PMID 22907079); TG(22:0/22:2(13Z,16Z)/18:3(9Z,12Z,15Z)) (PMID 22907079); TG(22:0/22:2(13Z,16Z)/18:4(6Z,9Z,12Z,15Z)) (PMID 22907079); TG(22:0/22:2(13Z,16Z)/20:4(8Z,11Z,14Z,17Z)) (PMID 22907079); TG(22:0/22:2(13Z,16Z)/20:5(5Z,8Z,11Z,14Z,17Z)) (PMID 22907079); TG(22:0/22:2(13Z,16Z)/22:5(7Z,10Z,13Z,16Z,19Z)) (PMID 22907079); TG(22:0/22:2(13Z,16Z)/22:6(4Z,7Z,10Z,13Z,16Z,19Z)) (PMID 22907079); TG(22:0/22:2(13Z,16Z)/O-18:0) (PMID 22907079); TG(22:0/22:4(7Z,10Z,13Z,16Z)/22:0) (PMID 22907079); TG(22:0/22:4(7Z,10Z,13Z,16Z)/24:0) (PMID 22907079); TG(22:0/22:4(7Z,10Z,13Z,16Z)/14:1(9Z)) (PMID 22907079); TG(22:0/22:4(7Z,10Z,13Z,16Z)/16:1(9Z)) (PMID 22907079); TG(22:0/22:4(7Z,10Z,13Z,16Z)/18:1(11Z)) (PMID 22907079); TG(22:0/22:4(7Z,10Z,13Z,16Z)/18:1(9Z)) (PMID 22907079); TG(22:0/22:4(7Z,10Z,13Z,16Z)/20:1(11Z)) (PMID 22907079); TG(22:0/22:4(7Z,10Z,13Z,16Z)/20:3(5Z,8Z,11Z)) (PMID 22907079); TG(22:0/22:4(7Z,10Z,13Z,16Z)/22:1(13Z)) (PMID 22907079); TG(22:0/22:4(7Z,10Z,13Z,16Z)/24:1(15Z)) (PMID 22907079); TG(22:0/22:4(7Z,10Z,13Z,16Z)/18:2(9Z,12Z)) (PMID 22907079); TG(22:0/22:4(7Z,10Z,13Z,16Z)/18:3(6Z,9Z,12Z)) (PMID 22907079); TG(22:0/22:4(7Z,10Z,13Z,16Z)/20:2n6) (PMID 22907079); TG(22:0/22:4(7Z,10Z,13Z,16Z)/20:3n6) (PMID 22907079); TG(22:0/22:4(7Z,10Z,13Z,16Z)/20:4(5Z,8Z,11Z,14Z)) (PMID 22907079); TG(22:0/22:4(7Z,10Z,13Z,16Z)/22:2(13Z,16Z)) (PMID 22907079); TG(22:0/22:4(7Z,10Z,13Z,16Z)/22:4(7Z,10Z,13Z,16Z)) (PMID 22907079); TG(22:0/22:4(7Z,10Z,13Z,16Z)/22:5(4Z,7Z,10Z,13Z,16Z)) (PMID 22907079); TG(22:0/22:4(7Z,10Z,13Z,16Z)/18:3(9Z,12Z,15Z)) (PMID 22907079); TG(22:0/22:4(7Z,10Z,13Z,16Z)/18:4(6Z,9Z,12Z,15Z)) (PMID 22907079); TG(22:0/22:4(7Z,10Z,13Z,16Z)/20:4(8Z,11Z,14Z,17Z)) (PMID 22907079); TG(22:0/22:4(7Z,10Z,13Z,16Z)/20:5(5Z,8Z,11Z,14Z,17Z)) (PMID 22907079); TG(22:0/22:4(7Z,10Z,13Z,16Z)/22:5(7Z,10Z,13Z,16Z,19Z)) (PMID 22907079); TG(22:0/22:4(7Z,10Z,13Z,16Z)/22:6(4Z,7Z,10Z,13Z,16Z,19Z)) (PMID 22907079); TG(22:0/22:4(7Z,10Z,13Z,16Z)/O-18:0) (PMID 22907079); TG(22:0/22:5(4Z,7Z,10Z,13Z,16Z)/22:0) (PMID 22907079); TG(22:0/22:5(4Z,7Z,10Z,13Z,16Z)/24:0) (PMID 22907079); TG(22:0/22:5(4Z,7Z,10Z,13Z,16Z)/14:1(9Z)) (PMID 22907079); TG(22:0/22:5(4Z,7Z,10Z,13Z,16Z)/16:1(9Z)) (PMID 22907079); TG(22:0/22:5(4Z,7Z,10Z,13Z,16Z)/18:1(11Z)) (PMID 22907079); TG(22:0/22:5(4Z,7Z,10Z,13Z,16Z)/18:1(9Z)) (PMID 22907079); TG(22:0/22:5(4Z,7Z,10Z,13Z,16Z)/20:1(11Z)) (PMID 22907079); TG(22:0/22:5(4Z,7Z,10Z,13Z,16Z)/20:3(5Z,8Z,11Z)) (PMID 22907079); TG(22:0/22:5(4Z,7Z,10Z,13Z,16Z)/22:1(13Z)) (PMID 22907079); TG(22:0/22:5(4Z,7Z,10Z,13Z,16Z)/24:1(15Z)) (PMID 22907079); TG(22:0/22:5(4Z,7Z,10Z,13Z,16Z)/18:2(9Z,12Z)) (PMID 22907079); TG(22:0/22:5(4Z,7Z,10Z,13Z,16Z)/18:3(6Z,9Z,12Z)) (PMID 22907079); TG(22:0/22:5(4Z,7Z,10Z,13Z,16Z)/20:2n6) (PMID 22907079); TG(22:0/22:5(4Z,7Z,10Z,13Z,16Z)/20:3n6) (PMID 22907079); TG(22:0/22:5(4Z,7Z,10Z,13Z,16Z)/20:4(5Z,8Z,11Z,14Z)) (PMID 22907079); TG(22:0/22:5(4Z,7Z,10Z,13Z,16Z)/22:2(13Z,16Z)) (PMID 22907079); TG(22:0/22:5(4Z,7Z,10Z,13Z,16Z)/22:4(7Z,10Z,13Z,16Z)) (PMID 22907079); TG(22:0/22:5(4Z,7Z,10Z,13Z,16Z)/22:5(4Z,7Z,10Z,13Z,16Z)) (PMID 22907079); TG(22:0/22:5(4Z,7Z,10Z,13Z,16Z)/18:3(9Z,12Z,15Z)) (PMID 22907079); TG(22:0/22:5(4Z,7Z,10Z,13Z,16Z)/18:4(6Z,9Z,12Z,15Z)) (PMID 22907079); TG(22:0/22:5(4Z,7Z,10Z,13Z,16Z)/20:4(8Z,11Z,14Z,17Z)) (PMID 22907079); TG(22:0/22:5(4Z,7Z,10Z,13Z,16Z)/20:5(5Z,8Z,11Z,14Z,17Z)) (PMID 22907079); TG(22:0/22:5(4Z,7Z,10Z,13Z,16Z)/22:5(7Z,10Z,13Z,16Z,19Z)) (PMID 22907079); TG(22:0/22:5(4Z,7Z,10Z,13Z,16Z)/22:6(4Z,7Z,10Z,13Z,16Z,19Z)) (PMID 22907079); TG(22:0/22:5(4Z,7Z,10Z,13Z,16Z)/O-18:0) (PMID 22907079); TG(22:0/18:3(9Z,12Z,15Z)/22:0) (PMID 22907079); TG(22:0/18:3(9Z,12Z,15Z)/24:0) (PMID 22907079); TG(22:0/18:3(9Z,12Z,15Z)/14:1(9Z)) (PMID 22907079); TG(22:0/18:3(9Z,12Z,15Z)/16:1(9Z)) (PMID 22907079); TG(22:0/18:3(9Z,12Z,15Z)/18:1(11Z)) (PMID 22907079); TG(22:0/18:3(9Z,12Z,15Z)/18:1(9Z)) (PMID 22907079); TG(22:0/18:3(9Z,12Z,15Z)/20:1(11Z)) (PMID 22907079); TG(22:0/18:3(9Z,12Z,15Z)/20:3(5Z,8Z,11Z)) (PMID 22907079); TG(22:0/18:3(9Z,12Z,15Z)/22:1(13Z)) (PMID 22907079); TG(22:0/18:3(9Z,12Z,15Z)/24:1(15Z)) (PMID 22907079); TG(22:0/18:3(9Z,12Z,15Z)/18:2(9Z,12Z)) (PMID 22907079); TG(22:0/18:3(9Z,12Z,15Z)/18:3(6Z,9Z,12Z)) (PMID 22907079); TG(22:0/18:3(9Z,12Z,15Z)/20:2n6) (PMID 22907079); TG(22:0/18:3(9Z,12Z,15Z)/20:3n6) (PMID 22907079); TG(22:0/18:3(9Z,12Z,15Z)/20:4(5Z,8Z,11Z,14Z)) (PMID 22907079); TG(22:0/18:3(9Z,12Z,15Z)/22:2(13Z,16Z)) (PMID 22907079); TG(22:0/18:3(9Z,12Z,15Z)/22:4(7Z,10Z,13Z,16Z)) (PMID 22907079); TG(22:0/18:3(9Z,12Z,15Z)/22:5(4Z,7Z,10Z,13Z,16Z)) (PMID 22907079); TG(22:0/18:3(9Z,12Z,15Z)/18:3(9Z,12Z,15Z)) (PMID 22907079); TG(22:0/18:3(9Z,12Z,15Z)/18:4(6Z,9Z,12Z,15Z)) (PMID 22907079); TG(22:0/18:3(9Z,12Z,15Z)/20:4(8Z,11Z,14Z,17Z)) (PMID 22907079); TG(22:0/18:3(9Z,12Z,15Z)/20:5(5Z,8Z,11Z,14Z,17Z)) (PMID 22907079); TG(22:0/18:3(9Z,12Z,15Z)/22:5(7Z,10Z,13Z,16Z,19Z)) (PMID 22907079); TG(22:0/18:3(9Z,12Z,15Z)/22:6(4Z,7Z,10Z,13Z,16Z,19Z)) (PMID 22907079); TG(22:0/18:3(9Z,12Z,15Z)/O-18:0) (PMID 22907079); TG(22:0/18:4(6Z,9Z,12Z,15Z)/22:0) (PMID 22907079); TG(22:0/18:4(6Z,9Z,12Z,15Z)/24:0) (PMID 22907079); TG(22:0/18:4(6Z,9Z,12Z,15Z)/14:1(9Z)) (PMID 22907079); TG(22:0/18:4(6Z,9Z,12Z,15Z)/16:1(9Z)) (PMID 22907079); TG(22:0/18:4(6Z,9Z,12Z,15Z)/18:1(11Z)) (PMID 22907079); TG(22:0/18:4(6Z,9Z,12Z,15Z)/18:1(9Z)) (PMID 22907079); TG(22:0/18:4(6Z,9Z,12Z,15Z)/20:1(11Z)) (PMID 22907079); TG(22:0/18:4(6Z,9Z,12Z,15Z)/20:3(5Z,8Z,11Z)) (PMID 22907079); TG(22:0/18:4(6Z,9Z,12Z,15Z)/22:1(13Z)) (PMID 22907079); TG(22:0/18:4(6Z,9Z,12Z,15Z)/24:1(15Z)) (PMID 22907079); TG(22:0/18:4(6Z,9Z,12Z,15Z)/18:2(9Z,12Z)) (PMID 22907079); TG(22:0/18:4(6Z,9Z,12Z,15Z)/18:3(6Z,9Z,12Z)) (PMID 22907079); TG(22:0/18:4(6Z,9Z,12Z,15Z)/20:2n6) (PMID 22907079); TG(22:0/18:4(6Z,9Z,12Z,15Z)/20:3n6) (PMID 22907079); TG(22:0/18:4(6Z,9Z,12Z,15Z)/20:4(5Z,8Z,11Z,14Z)) (PMID 22907079); TG(22:0/18:4(6Z,9Z,12Z,15Z)/22:2(13Z,16Z)) (PMID 22907079); TG(22:0/18:4(6Z,9Z,12Z,15Z)/22:4(7Z,10Z,13Z,16Z)) (PMID 22907079); TG(22:0/18:4(6Z,9Z,12Z,15Z)/22:5(4Z,7Z,10Z,13Z,16Z)) (PMID 22907079); TG(22:0/18:4(6Z,9Z,12Z,15Z)/18:3(9Z,12Z,15Z)) (PMID 22907079); TG(22:0/18:4(6Z,9Z,12Z,15Z)/18:4(6Z,9Z,12Z,15Z)) (PMID 22907079); TG(22:0/18:4(6Z,9Z,12Z,15Z)/20:4(8Z,11Z,14Z,17Z)) (PMID 22907079); TG(22:0/18:4(6Z,9Z,12Z,15Z)/20:5(5Z,8Z,11Z,14Z,17Z)) (PMID 22907079); TG(22:0/18:4(6Z,9Z,12Z,15Z)/22:5(7Z,10Z,13Z,16Z,19Z)) (PMID 22907079); TG(22:0/18:4(6Z,9Z,12Z,15Z)/22:6(4Z,7Z,10Z,13Z,16Z,19Z)) (PMID 22907079); TG(22:0/18:4(6Z,9Z,12Z,15Z)/O-18:0) (PMID 22907079); TG(22:0/20:4(8Z,11Z,14Z,17Z)/22:0) (PMID 22907079); TG(22:0/20:4(8Z,11Z,14Z,17Z)/24:0) (PMID 22907079); TG(22:0/20:4(8Z,11Z,14Z,17Z)/14:1(9Z)) (PMID 22907079); TG(22:0/20:4(8Z,11Z,14Z,17Z)/16:1(9Z)) (PMID 22907079); TG(22:0/20:4(8Z,11Z,14Z,17Z)/18:1(11Z)) (PMID 22907079); TG(22:0/20:4(8Z,11Z,14Z,17Z)/18:1(9Z)) (PMID 22907079); TG(22:0/20:4(8Z,11Z,14Z,17Z)/20:1(11Z)) (PMID 22907079); TG(22:0/20:4(8Z,11Z,14Z,17Z)/20:3(5Z,8Z,11Z)) (PMID 22907079); TG(22:0/20:4(8Z,11Z,14Z,17Z)/22:1(13Z)) (PMID 22907079); TG(22:0/20:4(8Z,11Z,14Z,17Z)/24:1(15Z)) (PMID 22907079); TG(22:0/20:4(8Z,11Z,14Z,17Z)/18:2(9Z,12Z)) (PMID 22907079); TG(22:0/20:4(8Z,11Z,14Z,17Z)/18:3(6Z,9Z,12Z)) (PMID 22907079); TG(22:0/20:4(8Z,11Z,14Z,17Z)/20:2n6) (PMID 22907079); TG(22:0/20:4(8Z,11Z,14Z,17Z)/20:3n6) (PMID 22907079); TG(22:0/20:4(8Z,11Z,14Z,17Z)/20:4(5Z,8Z,11Z,14Z)) (PMID 22907079); TG(22:0/20:4(8Z,11Z,14Z,17Z)/22:2(13Z,16Z)) (PMID 22907079); TG(22:0/20:4(8Z,11Z,14Z,17Z)/22:4(7Z,10Z,13Z,16Z)) (PMID 22907079); TG(22:0/20:4(8Z,11Z,14Z,17Z)/22:5(4Z,7Z,10Z,13Z,16Z)) (PMID 22907079); TG(22:0/20:4(8Z,11Z,14Z,17Z)/18:3(9Z,12Z,15Z)) (PMID 22907079); TG(22:0/20:4(8Z,11Z,14Z,17Z)/18:4(6Z,9Z,12Z,15Z)) (PMID 22907079); TG(22:0/20:4(8Z,11Z,14Z,17Z)/20:4(8Z,11Z,14Z,17Z)) (PMID 22907079); TG(22:0/20:4(8Z,11Z,14Z,17Z)/20:5(5Z,8Z,11Z,14Z,17Z)) (PMID 22907079); TG(22:0/20:4(8Z,11Z,14Z,17Z)/22:5(7Z,10Z,13Z,16Z,19Z)) (PMID 22907079); TG(22:0/20:4(8Z,11Z,14Z,17Z)/22:6(4Z,7Z,10Z,13Z,16Z,19Z)) (PMID 22907079); TG(22:0/20:4(8Z,11Z,14Z,17Z)/O-18:0) (PMID 22907079); TG(22:0/20:5(5Z,8Z,11Z,14Z,17Z)/22:0) (PMID 22907079); TG(22:0/20:5(5Z,8Z,11Z,14Z,17Z)/24:0) (PMID 22907079); TG(22:0/20:5(5Z,8Z,11Z,14Z,17Z)/14:1(9Z)) (PMID 22907079); TG(22:0/20:5(5Z,8Z,11Z,14Z,17Z)/16:1(9Z)) (PMID 22907079); TG(22:0/20:5(5Z,8Z,11Z,14Z,17Z)/18:1(11Z)) (PMID 22907079); TG(22:0/20:5(5Z,8Z,11Z,14Z,17Z)/18:1(9Z)) (PMID 22907079); TG(22:0/20:5(5Z,8Z,11Z,14Z,17Z)/20:1(11Z)) (PMID 22907079); TG(22:0/20:5(5Z,8Z,11Z,14Z,17Z)/20:3(5Z,8Z,11Z)) (PMID 22907079); TG(22:0/20:5(5Z,8Z,11Z,14Z,17Z)/22:1(13Z)) (PMID 22907079); TG(22:0/20:5(5Z,8Z,11Z,14Z,17Z)/24:1(15Z)) (PMID 22907079); TG(22:0/20:5(5Z,8Z,11Z,14Z,17Z)/18:2(9Z,12Z)) (PMID 22907079); TG(22:0/20:5(5Z,8Z,11Z,14Z,17Z)/18:3(6Z,9Z,12Z)) (PMID 22907079); TG(22:0/20:5(5Z,8Z,11Z,14Z,17Z)/20:2n6) (PMID 22907079); TG(22:0/20:5(5Z,8Z,11Z,14Z,17Z)/20:3n6) (PMID 22907079); TG(22:0/20:5(5Z,8Z,11Z,14Z,17Z)/20:4(5Z,8Z,11Z,14Z)) (PMID 22907079); TG(22:0/20:5(5Z,8Z,11Z,14Z,17Z)/22:2(13Z,16Z)) (PMID 22907079); TG(22:0/20:5(5Z,8Z,11Z,14Z,17Z)/22:4(7Z,10Z,13Z,16Z)) (PMID 22907079); TG(22:0/20:5(5Z,8Z,11Z,14Z,17Z)/22:5(4Z,7Z,10Z,13Z,16Z)) (PMID 22907079); TG(22:0/20:5(5Z,8Z,11Z,14Z,17Z)/18:3(9Z,12Z,15Z)) (PMID 22907079); TG(22:0/20:5(5Z,8Z,11Z,14Z,17Z)/18:4(6Z,9Z,12Z,15Z)) (PMID 22907079); TG(22:0/20:5(5Z,8Z,11Z,14Z,17Z)/20:4(8Z,11Z,14Z,17Z)) (PMID 22907079); TG(22:0/20:5(5Z,8Z,11Z,14Z,17Z)/20:5(5Z,8Z,11Z,14Z,17Z)) (PMID 22907079); TG(22:0/20:5(5Z,8Z,11Z,14Z,17Z)/22:5(7Z,10Z,13Z,16Z,19Z)) (PMID 22907079); TG(22:0/20:5(5Z,8Z,11Z,14Z,17Z)/22:6(4Z,7Z,10Z,13Z,16Z,19Z)) (PMID 22907079); TG(22:0/20:5(5Z,8Z,11Z,14Z,17Z)/O-18:0) (PMID 22907079); TG(22:0/22:5(7Z,10Z,13Z,16Z,19Z)/22:0) (PMID 22907079); TG(22:0/22:5(7Z,10Z,13Z,16Z,19Z)/24:0) (PMID 22907079); TG(22:0/22:5(7Z,10Z,13Z,16Z,19Z)/14:1(9Z)) (PMID 22907079); TG(22:0/22:5(7Z,10Z,13Z,16Z,19Z)/16:1(9Z)) (PMID 22907079); TG(22:0/22:5(7Z,10Z,13Z,16Z,19Z)/18:1(11Z)) (PMID 22907079); TG(22:0/22:5(7Z,10Z,13Z,16Z,19Z)/18:1(9Z)) (PMID 22907079); TG(22:0/22:5(7Z,10Z,13Z,16Z,19Z)/20:1(11Z)) (PMID 22907079); TG(22:0/22:5(7Z,10Z,13Z,16Z,19Z)/20:3(5Z,8Z,11Z)) (PMID 22907079); TG(22:0/22:5(7Z,10Z,13Z,16Z,19Z)/22:1(13Z)) (PMID 22907079); TG(22:0/22:5(7Z,10Z,13Z,16Z,19Z)/24:1(15Z)) (PMID 22907079); TG(22:0/22:5(7Z,10Z,13Z,16Z,19Z)/18:2(9Z,12Z)) (PMID 22907079); TG(22:0/22:5(7Z,10Z,13Z,16Z,19Z)/18:3(6Z,9Z,12Z)) (PMID 22907079); TG(22:0/22:5(7Z,10Z,13Z,16Z,19Z)/20:2n6) (PMID 22907079); TG(22:0/22:5(7Z,10Z,13Z,16Z,19Z)/20:3n6) (PMID 22907079); TG(22:0/22:5(7Z,10Z,13Z,16Z,19Z)/20:4(5Z,8Z,11Z,14Z)) (PMID 22907079); TG(22:0/22:5(7Z,10Z,13Z,16Z,19Z)/22:2(13Z,16Z)) (PMID 22907079); TG(22:0/22:5(7Z,10Z,13Z,16Z,19Z)/22:4(7Z,10Z,13Z,16Z)) (PMID 22907079); TG(22:0/22:5(7Z,10Z,13Z,16Z,19Z)/22:5(4Z,7Z,10Z,13Z,16Z)) (PMID 22907079); TG(22:0/22:5(7Z,10Z,13Z,16Z,19Z)/18:3(9Z,12Z,15Z)) (PMID 22907079)